One subsystem of SRR9275062.asm1 (Gibbons-Lab/2021_microbiome_course_data), a genome-scale metabolic model of an organism or community that the file does not name: 4 reactions and 7 genes.
The model file names no subsystems; reactions are grouped by the subsystem or pathway that their identifiers have in BiGG, VMH, KEGG or MetaCyc, so a group may be only a fragment of its pathway.

- Dodecanoyl-ACP (n-C12:0ACP) + 2 H+ + Malonyl-[acyl-carrier protein] + NADPH -> Acyl carrier protein + CO2 + H2O + NADP+ + Cis-tetradec-7-enoyl-[acyl-carrier protein] (n-C14:1) in the cytosol. Fatty acid biosynthesis (n-C14:1), encoded by (k141_104_165 and k141_13_70 and k141_70_153 and k141_92_60) or (k141_104_165 and k141_56_56 and k141_70_153 and k141_92_60).
- Acetyl-CoA + 23 H+ + 8 Malonyl CoA + 16 NADPH -> 8 CO2 + 9 CoA + 7 H2O + 16 NADP+ + Octadecanoate (n-C18:0) in the cytosol. B-ketoacyl synthetase (octadecanoate) (EC 2.3.1.41), encoded by (k141_104_165 and k141_56_3 and k141_56_56 and k141_70_153) or (k141_104_165 and k141_56_3 and k141_56_56 and k141_70_153 and k141_98_3).
- Acetyl-CoA + 22 H+ + 8 Malonyl CoA + 15 NADPH -> 8 CO2 + 9 CoA + 7 H2O + 15 NADP+ + Octadecenoate (n-C18:1) in the cytosol. B-ketoacyl synthetase (n-C18:1), encoded by (k141_104_165 and k141_56_3 and k141_56_56 and k141_70_153) or (k141_104_165 and k141_56_3 and k141_56_56 and k141_70_153 and k141_98_3).
- Acetyl-CoA + 19 H+ + 7 Malonyl CoA + 13 NADPH -> 7 CO2 + 8 CoA + 6 H2O + Hexadecenoate (n-C16:1) + 13 NADP+ in the cytosol. B-ketoacyl synthetase (n-C16:1), encoded by (k141_104_165 and k141_56_3 and k141_56_56 and k141_70_153) or (k141_104_165 and k141_56_3 and k141_56_56 and k141_70_153 and k141_98_3).

Subsystem: Fatty acid synthesis